Cardiolipin Biosynthesis CL(18:1(9Z)/16:1(9Z)/16:1(9Z)/20:3(11Z,14Z,17Z)) (SMP0214257)

Organism: Homo sapiens
Category: Metabolic

Description
Cardiolipin (CL) is an important component of the inner mitochondrial membrane where it constitutes about 20% of the total lipid composition. It is essential for the optimal function of numerous enzymes that are involved in mitochondrial energy metabolism (Wikipedia). Cardiolipin biosynthesis occurs mainly in the mitochondria, but there also exists an alternative synthesis route for CDP-diacylglycerol that takes place in the endoplasmic reticulum. This second route may supplement this pathway. All membrane-localized enzymes are coloured dark green in the image. First, dihydroxyacetone phosphate (or glycerone phosphate) from glycolysis is used by the cytosolic enzyme glycerol-3-phosphate dehydrogenase [NAD(+)] to synthesize sn-glycerol 3-phosphate. Second, the mitochondrial outer membrane enzyme glycerol-3-phosphate acyltransferase esterifies an acyl-group to the sn-1 position of sn-glycerol 3-phosphate to form 1-acyl-sn-glycerol 3-phosphate (lysophosphatidic acid or LPA). Third, the enzyme 1-acyl-sn-glycerol-3-phosphate acyltransferase converts LPA into phosphatidic acid (PA or 1,2-diacyl-sn-glycerol 3-phosphate) by esterifying an acyl-group to the sn-2 position of the glycerol backbone. PA is then transferred to the inner mitochondrial membrane to continue cardiolipin synthesis. Fourth, magnesium-dependent phosphatidate cytidylyltransferase catalyzes the conversion of PA into CDP-diacylglycerol. Fifth, CDP-diacylglycerol--glycerol-3-phosphate 3-phosphatidyltransferase synthesizes phosphatidylglycerophosphate (PGP). Sixth, phosphatidylglycerophosphatase and protein-tyrosine phosphatase dephosphorylates PGP to form phosphatidylglycerol (PG). Last, cardiolipin synthase catalyzes the synthesis of cardiolipin by transferring a phosphatidyl group from a second CDP-diacylglycerol to PG. It requires a divalent metal cation cofactor.

Reactions among these elements
1. Dihydroxyacetone phosphate + NADH => Glycerol 3-phosphate + NAD; enzyme: Glycerol-3-phosphate dehydrogenase [NAD(+)], cytoplasmic (GPD1)
2. Oleoyl-CoA + Glycerol 3-phosphate => Coenzyme A + LysoPA(18:1(9Z)/0:0); enzyme: Glycerol-3-phosphate acyltransferase (GPAM), glycerol-3-phosphate acyltransferase
3. LysoPA(18:1(9Z)/0:0) + Palmitoleyl-CoA => PA(18:1(9Z)/16:1(9Z)) + Coenzyme A; enzyme: 1-Acyl-sn-glycerol-3-phosphate acyltransferase epsilon (AGPAT5)
4. Cytidine triphosphate + PA(18:1(9Z)/16:1(9Z)) => Pyrophosphate + CDP-DG(18:1(9Z)/16:1(9Z)); enzyme: Phosphatidate cytidylyltransferase 2 (CDS2)
5. CDP-DG(18:1(9Z)/16:1(9Z)) + Glycerol 3-phosphate => PGP(18:1(9Z)/16:1(9Z)) + Cytidine monophosphate; enzyme: CDP-diacylglycerol--glycerol-3-phosphate 3-phosphatidyltransferase, mitochondrial (PGS1)

Proteins
Glycerol-3-phosphate dehydrogenase [NAD(+)], cytoplasmic (GPD1, P21695); 1-Acyl-sn-glycerol-3-phosphate acyltransferase epsilon (AGPAT5, Q9NUQ2); Phosphatidate cytidylyltransferase 2 (CDS2, O95674); CDP-diacylglycerol--glycerol-3-phosphate 3-phosphatidyltransferase, mitochondrial (PGS1, Q32NB8); Phosphatidylglycerophosphatase and protein-tyrosine phosphatase 1 (PTPMT1, Q8WUK0); Cardiolipin synthase (CRLS1, Q9UJA2); Glycerol-3-phosphate acyltransferase

Genes in the diagram
GPAM

Metabolites
CDP-DG(18:1(9Z)/16:1(9Z)); Coenzyme A; Cytidine monophosphate; Cytidine triphosphate; Dihydroxyacetone phosphate; Glycerol 3-phosphate; Hydrogen Ion; LysoPA(18:1(9Z)/0:0); NAD; NADH; Oleoyl-CoA; PA(18:1(9Z)/16:1(9Z)); Palmitoleyl-CoA; PG(16:0/16:0); PGP(18:1(9Z)/16:1(9Z)); Phosphate; Pyrophosphate; Water

References
PMID 16678169, PMID 21173190, PMID 22409430, PMID 18238778, PMID 16460752, PMID 24549054, PMID 7772607, PMID 14702039, PMID 17974005